One subsystem of Pantoea.dispersa_22_model (LanCong07/maize), a genome-scale metabolic model of Pantoea dispersa: 9 reactions.
The model file names no subsystems; reactions are grouped by the subsystem or pathway that their identifiers have in BiGG, VMH, KEGG or MetaCyc, so a group may be only a fragment of its pathway.

1. Benzoate transport (diffusion)
   Benzoate [extracellular space] ⇌ Benzoate [cytosol]
   Genes: none (spontaneous)

2. CO2 transporter via diffusion
   CO2 [extracellular space] ⇌ CO2 [cytosol]
   Genes: none (spontaneous)

3. H2O transport via diffusion
   H2O [extracellular space] ⇌ H2O [cytosol]
   Genes: none (spontaneous)

4. Nmntp
   H+ [extracellular space] + NMN [extracellular space] → H+ [cytosol] + NMN [cytosol]

5. Pantothenate reversible transport via proton symport
   H+ [extracellular space] + (R)-Pantothenate [extracellular space] → H+ [cytosol] + (R)-Pantothenate [cytosol]

Boundary reactions, extracellular space, both ways: Ethanol; Glycolaldehyde; O2; Urea.

Subsystem: Transport, extracellular